Drug metabolism in Escherichia coli O104 H4 str Ec11 4986
Subsystem of AGORA2 Escherichia coli O104 H4 str Ec11 4986, a genome-scale metabolic model of Escherichia coli O104 H4 str Ec11 4986, version 2.01. It holds 185 reactions and 4 genes.

reaction | equation | compartment | EC | gene rule | PMID
1HIBUP_S_GLCAASE: 1-hydroxy S-ibuprofen beta-glucuronidase | 1-hydroxy S-ibuprofen-glucuronide + Water → 1-hydroxy S-ibuprofen + D-glucuronate + proton | cytosol | - | 1240762.3.1226_56.peg | -
1HMDGLUC_GLCAASE: 1-OH-midazolam-glucuronide beta-glucuronidase | 1-OH-midazolam-glucuronide + Water → 1-OH-midazolam + D-glucuronate | cytosol | - | 1240762.3.1226_56.peg | -
2HATVACIDGLUC_GLCAASE: 2-hydroxy-atorvastatin-acyl-glucuronide beta-glucuronidase | 2-hydroxy-atorvastatin-acyl-glucuronide + Water → 2-hydroxy-atorvastatin-acid / ortho-hydroxy-atorvastatin acid + D-glucuronate + proton | cytosol | - | 1240762.3.1226_56.peg | -
2HATVLACGLUC_GLCAASE: 2-hydroxy-atorvastatin-lactone-glucuronide beta-glucuronidase | 2-hydroxy-atorvastatin-lactone-glucuronide + Water → 2-hydroxy-atorvastatin-lactone / ortho-hydroxy-atorvastatin lactone + D-glucuronate | cytosol | - | 1240762.3.1226_56.peg | -
2HIBUP_S_GLCAASE: 2-hydroxy-S-ibuprofen beta-glucuronidase | 2-hydroxy S-ibuprofen-glucuronide + Water → 2-hydroxy-S-ibuprofen + D-glucuronate + proton | cytosol | - | 1240762.3.1226_56.peg | -
2OH_CBZ_GLC_GLCAASE: 2-Hydroxy Carbamazepine Glucuronide beta-glucuronidase | 2-Hydroxy Carbamazepine Glucuronide + Water → 2-Hydroxycarbamazepine + D-glucuronate | cytosol | - | 1240762.3.1226_56.peg | -
2OH_MTZ_GLC_GLCAASE: 2-Hydroxymetronidazole Glucuronide beta-glucuronidase | 2-Hydroxymetronidazole Glucuronide + Water → 2-Hydroxymetronidazole + D-glucuronate | cytosol | - | 1240762.3.1226_56.peg | -
3HIBUP_S_GLCAASE: 3-hydroxy S-ibuprofen beta-glucuronidase | 3-hydroxy S-ibuprofen-glucuronide + Water → 3-hydroxy S-ibuprofen + D-glucuronate + proton | cytosol | - | 1240762.3.1226_56.peg | -
3OH_CBZ_GLC_GLCAASE: 3-Hydroxy Carbamazepine Glucuronide beta-glucuronidase | 3-Hydroxy Carbamazepine Glucuronide + Water → 3-Hydroxycarbamazepine + D-glucuronate | cytosol | - | 1240762.3.1226_56.peg | -
3OH_DLOR_GLC_GLCAASE: 3-Hydroxydesloratadine Glucuronide beta-glucuronidase | 3-Hydroxydesloratadine Glucuronide + Water → 3-Hydroxydesloratadine + D-glucuronate | cytosol | - | 1240762.3.1226_56.peg | -
3OH_MDEA_GLC_GLCAASE: 3-Hydroxy N-Desethylamiodarone Glucuronide (3-Hydroxy_MDEA_Glc) (M15) beta-glucuronidase | 3-Hydroxy N-Desethylamiodarone Glucuronide (3-Hydroxy_MDEA_Glc) (M15) + Water → 3-Hydroxy N-Desethylamiodarone (3-Hydroxy_MDEA) (M8) + D-glucuronate | cytosol | - | 1240762.3.1226_56.peg | -
3OH_MXN_GLC_GLCAASE: 3-Hydroxymorphinan O-Glucuronide beta-glucuronidase | 3-Hydroxymorphinan O-Glucuronide + Water → 3-Hydroxymorphinan + D-glucuronate | cytosol | - | 1240762.3.1226_56.peg | -
4DH_TPNO_1GLC_GLCAASE: 4-Dehydroxytempol 1-O-Glucuronide beta-glucuronidase | 4-Dehydroxytempol 1-O-Glucuronide + Water → 4-Dehydroxytempol + D-glucuronate + proton | cytosol | - | 1240762.3.1226_56.peg | -
4HMDGLUC_GLCAASE: 4-OH-midazolam-glucuronide beta-glucuronidase | 4-OH-midazolam-glucuronide + Water → 4-OH-midazolam + D-glucuronate | cytosol | - | 1240762.3.1226_56.peg | -
4OH_DCF_GLC_GLCAASE: 4-Hydroxydiclofenac Glucuronide beta-glucuronidase | 4-Hydroxydiclofenac Glucuronide + Water → 4-Hydroxydiclofenac + D-glucuronate + proton | cytosol | - | 1240762.3.1226_56.peg | -
4OH_KP_GLC_GLCAASE: 4-Hydroxybenzyl Ketoprofen Glucuronide beta-glucuronidase | 4-Hydroxybenzyl Ketoprofen Glucuronide + Water → 4-Hydroxybenzyl Ketoprofen + D-glucuronate + proton | cytosol | - | 1240762.3.1226_56.peg | -
4OH_LEVOLE_GLC_GLCAASE: 4-Hydroxy Levamisole Glucuronide beta-glucuronidase | 4-Hydroxy Levamisole Glucuronide + Water → 4-Hydroxy Levamisole (M1) + D-glucuronate | cytosol | - | 1240762.3.1226_56.peg | -
4OH_METH_GLC_GLCAASE: 4-Hydroxymethamphetamine Glucuronide beta-glucuronidase | 4-Hydroxymethamphetamine Glucuronide + Water → 4-Hydroxymethamphetamine + D-glucuronate + proton | cytosol | - | 1240762.3.1226_56.peg | -
4OH_PROPL_GLC_GLCAASE: 4-Hydroxypropranolol Glucuronide beta-glucuronidase | 4-Hydroxypropranolol Glucuronide + Water → 4-Hydroxypropanolol + D-glucuronate | cytosol | - | 1240762.3.1226_56.peg | -
4OH_TRZ_GLC_GLCAASE: 4-Hydroxy Triazolam Glucuronide beta-glucuronidase | 4-Hydroxy Triazolam Glucuronide + Water → 4-Hydroxytriazolam + D-glucuronate | cytosol | - | 1240762.3.1226_56.peg | -
4OH_VCZ_GLC_GLCAASE: 4-Hydroxyvoriconazole Glucuronide beta-glucuronidase | 4-Hydroxyvoriconazole Glucuronide + Water → 4-Hydroxyvoriconazole + D-glucuronate + proton | cytosol | - | 1240762.3.1226_56.peg | -
56DFURADH: Dihydrouracil Dehydrogenase (NADP) (5,6-dihydro-fluorouracil) | 5,6-Dihydro-5-fluorouracil + Nicotinamide adenine dinucleotide phosphate ⇌ 5-Fluorouracil + proton + Nicotinamide adenine dinucleotide phosphate - reduced | cytosol | - | 1240762.3.1933_36.peg | -
5OHFVSGLU_GLCAASE: 5-hydroxy-fluvastatin-glucuronide beta-glucuronidase | 5-hydroxy-fluvastatin-glucuronide + Water → 5-hydroxy-fluvastatin + D-glucuronate | cytosol | - | 1240762.3.1226_56.peg | -
5OH_SULFP_GLC_GLCAASE: 5-Hydroxy-Sulfapyridine-O-Glucuronide beta-glucuronidase | 5-Hydroxy-Sulfapyridine-O-Glucuronide + Water → 5-Hydroxy-Sulfapyridine + D-glucuronate + proton | cytosol | - | 1240762.3.1226_56.peg | -
6BHGLZGLC_GLCAASE: 6-beta-OH-gliclazide-glucuronide beta-glucuronidase | 6-beta-OH-gliclazide-glucuronide + Water → 6-beta-OH-gliclazide + D-glucuronate | cytosol | - | 1240762.3.1226_56.peg | -
6OHFVSGLU_GLCAASE: 6-hydroxy-fluvastatin-glucuronide beta-glucuronidase | 6-hydroxy-fluvastatin-glucuronide + Water → 6-hydroxy-fluvastatin + D-glucuronate | cytosol | - | 1240762.3.1226_56.peg | -
7BHGLZ_GLCAASE: 7-beta-OH-gliclazide beta-glucuronidase | 7-beta-OH-gliclazide-glucuronide + Water → 7-beta-OH-gliclazide + D-glucuronate | cytosol | - | 1240762.3.1226_56.peg | -
7OH_EFV_GLC_GLCAASE: 7-hydroxy-Efavirenz Glucuronide beta-glucuronidase | 7-hydroxy-Efavirenz Glucuronide + Water → 7-hydroxy-Efavirenz + D-glucuronate + proton | cytosol | - | 1240762.3.1226_56.peg | -
814DIOH_EFV_GLC_GLCAASE: 8 14-Dihydroxyefavirenz Glucuronide beta-glucuronidase | 8,14-Dihydroxyefavirenz Glucuronide + Water → 8,14-Dihydroxyefavirenz + D-glucuronate + proton | cytosol | - | 1240762.3.1226_56.peg | -
8OH_EFV_GLC_GLCAASE: 8-hydroxy-Efavirenz Glucuronide beta-glucuronidase | 8-hydroxy-Efavirenz Glucuronide + Water → 8-hydroxy-Efavirenz + D-glucuronate + proton | cytosol | - | 1240762.3.1226_56.peg | -
AC5ASAc: 5-aminosalicylic acid acetylation | 5-Aminosalicylic Acid (Mesalamine) + Acetyl-CoA → N-Acetyl-5-Aminosalicylic Acid + Coenzyme A | cytosol | - | 1240762.3.1029_48.peg | -
ACMPGLU_GLCAASE: Acetaminophen glucuronide beta-glucuronidase | Acetaminophen glucuronide + Water → acetaminophen/ paracetamol + D-glucuronate | cytosol | - | 1240762.3.1226_56.peg | -
ACMP_GLC_GLCAASE: Acetaminophen Glucuronide beta-glucuronidase | Acetaminophen Glucuronide + Water → acetaminophen/ paracetamol + D-glucuronate | cytosol | - | 1240762.3.1226_56.peg | -
AC_AMN_B_GLY_GLC_GLCAASE: Acetyl 4-Aminobenzoylglycine Glucuronide beta-glucuronidase | Acetyl 4-Aminobenzoylglycine Glucuronide + Water → Acetyl 4-Aminobenzoylglycine + D-glucuronate | cytosol | - | 1240762.3.1226_56.peg | -
ALKP_R788epp: Glycerone Phosphate Phosphohydrolase (Fostamatinib), periplasmatic | O2 [periplasm] + R788 (Fostamatinib) [periplasm] → Carbon dioxide [periplasm] + proton [cytosol] + hydrogenphosphate [cytosol] + R406 [periplasm] | several | - | - | -
ALPZ_4OH_GLC_GLCAASE: 4-Hydroxyalprazolam Glucuronide beta-glucuronidase | 4-Hydroxyalprazolam Glucuronide + Water → 4-Hydroxyalprazolam + D-glucuronate | cytosol | - | 1240762.3.1226_56.peg | -
ALPZ_AOH_GLC_GLCAASE: Alpha-Hydroxyalprazolam Glucuronide beta-glucuronidase | Alpha-Hydroxyalprazolam Glucuronide + Water → Alpha-Hydroxyalprazolam + D-glucuronate | cytosol | - | 1240762.3.1226_56.peg | -
AM14_GLC_GLCAASE: Desmethylalfentanil Glucuronide (AM14 Glucuronide) beta-glucuronidase | Desmethylalfentanil Glucuronide (AM14 Glucuronide) + Water → Desmethylalfentanil (AM14) + D-glucuronate + proton | cytosol | - | 1240762.3.1226_56.peg | -
AM1CGLC_GLCAASE: AM1c-glucuronide (cyclosporine) beta-glucuronidase | AM1c-glucuronide (cyclosporine) + Water → AM1c (cyclosporine) + D-glucuronate | cytosol | - | 1240762.3.1226_56.peg | -
AM5_GLC_GLCAASE: N-(4-Hydroxyphenyl)Propanamide Glucuronide (AM5 Glucuronide) beta-glucuronidase | N-(4-Hydroxyphenyl)Propanamide Glucuronide (AM5 Glucuronide) + Water → N-(4-Hydroxyphenyl)Propanamide (AM5) + D-glucuronate + proton | cytosol | - | 1240762.3.1226_56.peg | -
AM6_GLC_GLCAASE: Desmethylnoralfentanil Glucuronide (AM6 Glucuronide) beta-glucuronidase | Desmethylnoralfentanil Glucuronide (AM6 Glucuronide) + Water → Desmethylnoralfentanil (AM6) + D-glucuronate + proton | cytosol | - | 1240762.3.1226_56.peg | -
AMIO_C_GLC_GLCAASE: Carboxylamiodarone Glucuronide (M19) beta-glucuronidase | Carboxylamiodarone Glucuronide (M19) + Water → Carboxylamiodarone (M12) + D-glucuronate + proton | cytosol | - | 1240762.3.1226_56.peg | -
AMIO_GLC_GLCAASE: Amiodarone Glucuronide (M16) beta-glucuronidase | Amiodarone Glucuronide (M16) + Water → Amiodarone + D-glucuronate + proton | cytosol | - | 1240762.3.1226_56.peg | -
AMNTD_M6_GLC_GLCAASE: Amantadine M6 Glucuronide beta-glucuronidase | Amantadine M6 Glucuronide + Water → Oxidation Product Of M3 M6 + D-glucuronate | cytosol | - | 1240762.3.1226_56.peg | -
AMN_B_GLY_GLC_GLCAASE: 4-Aminobenzoylglycine Glucuronide beta-glucuronidase | 4-Aminobenzoylglycine Glucuronide + Water → 4-Aminobenzoylglycine + D-glucuronate | cytosol | - | 1240762.3.1226_56.peg | -
ATVACYLGLUC_GLCAASE: atorvastatin-acyl-glucuronide / G2 beta-glucuronidase | atorvastatin-acyl-glucuronide / G2 → atorvastatin-lactone + D-glucuronate | cytosol | - | 1240762.3.1226_56.peg | -
ATVETHGLUC_GLCAASE: atorvastatin-ether-glucuronide -G1 beta-glucuronidase | atorvastatin-ether-glucuronide -G1 + 2 Water → atorvastatin-acid + 2 D-glucuronate | cytosol | - | 1240762.3.1226_56.peg | -
ATVLACGLUC_GLCAASE: atorvastatin-lactone-ether-glucuronide / G3 beta-glucuronidase | atorvastatin-lactone-ether-glucuronide / G3 + Water → atorvastatin-lactone + D-glucuronate | cytosol | - | 1240762.3.1226_56.peg | -
BHPM_GLC_GLCAASE: Bis-(P-Hydroxy-Phenyl)-Pyridyl-2-Methane Glucuronide beta-glucuronidase | Bis-(P-Hydroxy-Phenyl)-Pyridyl-2-Methane Glucuronide + Water → (Bis-(P-Hydroxyphenyl)-Pyridyl-2-Methane + D-glucuronate + proton | cytosol | - | 1240762.3.1226_56.peg | -
BILR_M10_GLCAASE: BILR M10 beta-glucuronidase | BILR M10 + Water → BILR 355 + D-glucuronate + proton | cytosol | - | 1240762.3.1226_56.peg | -
BILR_M12_GLCAASE: BILR M12 beta-glucuronidase | BILR M12 + Water → BILR M7 + D-glucuronate + proton | cytosol | - | 1240762.3.1226_56.peg | -
BILR_M15_GLCAASE: BILR M15 beta-glucuronidase | BILR M15 + Water → BILR M14 + D-glucuronate + proton | cytosol | - | 1240762.3.1226_56.peg | -
BILR_M16_GLCAASE: BILR M16 beta-glucuronidase | BILR M16 + Water → BILR 355 + D-glucuronate + proton | cytosol | - | 1240762.3.1226_56.peg | -
BSN_GLC_GLCAASE: Bosentan Glucuronide beta-glucuronidase | Bosentan Glucuronide + Water → Bosentan + D-glucuronate + proton | cytosol | - | 1240762.3.1226_56.peg | -
BZ_GLC_GLCAASE: Benzoic Acid Glucuronide beta-glucuronidase | Benzoic Acid Glucuronide + Water → benzoate + D-glucuronate + proton | cytosol | - | 1240762.3.1226_56.peg | -
CAP_NRepp: Chloramphenicol Microbiota nitroreduction, periplasmatic | Chloramphenicol [periplasm] + proton [cytosol] + Nicotinamide adenine dinucleotide phosphate - reduced [cytosol] ⇌ Water [cytosol] + Nicotinamide adenine dinucleotide phosphate [cytosol] + Nitrosochloramphenicol [periplasm] | several | - | - | -
CARIBUP_S_GLCAASE: S-carboxy ibuprofen beta-glucuronidase | S-carboxy ibuprofen glucuronide + Water → S-carboxy ibuprofen + D-glucuronate + proton | cytosol | - | 1240762.3.1226_56.peg | -
CBZ_GLC_GLCAASE: Carbamazepine Glucuronide beta-glucuronidase | Carbamazepine Glucuronide + Water → Carbamazepine + D-glucuronate | cytosol | - | 1240762.3.1226_56.peg | -
CCOuqpp: Cytochrome Cbb3 oxidase (Ubiquinol), periplasmatic | 4 proton [cytosol] + 0.5 O2 [cytosol] + Ubiquinol-8 [cytosol] → Water [cytosol] + 4 proton [periplasm] + Ubiquinone-8 [cytosol] | several | - | - | -
CD6168_GLC_GLCAASE: CD6168 Glucuronide beta-glucuronidase | CD6168 Glucuronide + Water → CD6168 + D-glucuronate + 2 proton | cytosol | - | 1240762.3.1226_56.peg | -
CHLPHNCL_GLC_GLCAASE: Chloramphenicol 3-Glucuronide beta-glucuronidase | Chloramphenicol 3-Glucuronide + Water → Chloramphenicol + D-glucuronate | cytosol | - | 1240762.3.1226_56.peg | -
CLCXB_C_GLC_GLCAASE: Carboxycelecoxib Glucuronide beta-glucuronidase | Carboxycelecoxib Glucuronide + Water → Carboxycelecoxib + D-glucuronate + proton | cytosol | - | 1240762.3.1226_56.peg | -
CLCXB_GLC_GLCAASE: Celecoxib Glucuronide beta-glucuronidase | Celecoxib Glucuronide + Water → Celecoxib + D-glucuronate | cytosol | - | 1240762.3.1226_56.peg | -
CLOBI_GLC_GLCAASE: Clopidogrel Acyl-Beta-D-Glucuronide beta-glucuronidase | Clopidogrel Acyl-Beta-D-Glucuronide + Water → Clopidogrel Carboxylic Acid + D-glucuronate | cytosol | - | 1240762.3.1226_56.peg | -
CVM1GLUC_GLCAASE: cerivastatin-M1-glucuronide beta-glucuronidase | cerivastatin-M1-glucuronide + Water → cerivastatin-M1 + D-glucuronate | cytosol | - | 1240762.3.1226_56.peg | -
CVM23GLUC_GLCAASE: cerivastatin-M23-glucuronide beta-glucuronidase | cerivastatin-M23-glucuronide + Water → cerivastatin-M23 + D-glucuronate | cytosol | - | 1240762.3.1226_56.peg | -
CZP_NRepp: Clonazepam Microbiota nitroreduction, periplasmatic | Clonazepam [periplasm] + 3 proton [cytosol] + 3 Nicotinamide adenine dinucleotide phosphate - reduced [cytosol] ⇌ 7-Aminoclonazepam [periplasm] + 2 Water [cytosol] + 3 Nicotinamide adenine dinucleotide phosphate [cytosol] | several | - | - | -
DAA_GLC_GLCAASE: Deaminated Amiodarone Glucuronide (M14) beta-glucuronidase | Deaminated Amiodarone Glucuronide (M14) + Water → Deaminated Amiodarone (M5) + D-glucuronate | cytosol | - | 1240762.3.1226_56.peg | -
DCF_GLC_GLCAASE: Diclofenac Acyl Glucuronide beta-glucuronidase | Diclofenac Acyl Glucuronide + Water → Diclofenac + D-glucuronate + proton | cytosol | - | 1240762.3.1226_56.peg | -
DDEA_GLC_GLCAASE: Di-N-Desethylamiodarone Glucuronide Conjugate (DDEA_Glc) beta-glucuronidase | Di-N-Desethylamiodarone Glucuronide Conjugate (DDEA_Glc) + Water → Di-N-Desethylamiodarone (DDEA) + D-glucuronate | cytosol | - | 1240762.3.1226_56.peg | -
DES_ASTZL_GLC_GLCAASE: Desmethylastemozole Glucuronide beta-glucuronidase | Desmethylastemozole Glucuronide + Water → Desmethylastemizole + D-glucuronate | cytosol | - | 1240762.3.1226_56.peg | -
DIGOXIN_GLC_GLCAASE: Digoxin 16-Glucuronide beta-glucuronidase | Digoxin 16-Glucuronide + Water → Digoxin + D-glucuronate + proton | cytosol | - | 1240762.3.1226_56.peg | -
DLB_GLC_GLCAASE: Deleobuvir Glucuronide beta-glucuronidase | Deleobuvir Glucuronide + Water → Deleobuvir + D-glucuronate + 2 proton | cytosol | - | 1240762.3.1226_56.peg | -
DNPZ_M11_GLCAASE: Donepezil Metabolite M11 beta-glucuronidase | Donepezil Metabolite M11 + Water → 6-O-Desmethyldonepezil + D-glucuronate | cytosol | - | 1240762.3.1226_56.peg | -
DNPZ_M12_GLCAASE: Donepezil Metabolite M12 beta-glucuronidase | Donepezil Metabolite M12 + Water → 5-O-Desmethyl Donepezil + D-glucuronate | cytosol | - | 1240762.3.1226_56.peg | -
DNPZ_M13_GLCAASE: Donepezil Metabolite M13 beta-glucuronidase | Donepezil Metabolite M13 + Water → Donepezil Metabolite M9 + D-glucuronate | cytosol | - | 1240762.3.1226_56.peg | -
DNPZ_M14_GLCAASE: Donepezil Metabolite M14 beta-glucuronidase | Donepezil Metabolite M14 + Water → Donepezil Metabolite M9 + D-glucuronate | cytosol | - | 1240762.3.1226_56.peg | -
DOH_ETR_GLC_GLCAASE: Etravarine Dihydroxylated Glucuronide beta-glucuronidase | Etravarine Dihydroxylated Glucuronide + Water → Etravarine Dihydroxylated (M4, M5, M6) + D-glucuronate + proton | cytosol | - | 1240762.3.1226_56.peg | -
DOH_VCZ_GLC_GLCAASE: Dihydroxyvoriconazole Glucuronide beta-glucuronidase | Dihydroxyvoriconazole Glucuronide + Water → Dihydroxyvoriconazole + D-glucuronate + proton | cytosol | - | 1240762.3.1226_56.peg | -
DXO_GLC_GLCAASE: Dextrorphan O-Glucuronide beta-glucuronidase | Dextrorphan O-Glucuronide + Water → Dextrorphan + D-glucuronate + proton | cytosol | - | 1240762.3.1226_56.peg | -
EFV_GLC_GLCAASE: Efavirenz Glucuronide beta-glucuronidase | Efavirenz Glucuronide + Water → Efavirenz + D-glucuronate + proton | cytosol | - | 1240762.3.1226_56.peg | -
ELTR_GLC_GLCAASE: Eltrombopag Glucuronide (M2) beta-glucuronidase | Eltrombopag Glucuronide (M2) + Water → Eltrombopag + D-glucuronate + proton | cytosol | - | 1240762.3.1226_56.peg | -
ELTR_M4_GLCAASE: Eltrombopag M4 (Glucuronide Conjugate) beta-glucuronidase | Eltrombopag M4 (Glucuronide Conjugate) + Water → D-glucuronate + proton + Sb_Y (Intermediate Of M4) | cytosol | - | 1240762.3.1226_56.peg | -
ESTRADIOLGLC_GLCAASE: Estradiol-17-glucuronide beta-glucuronidase | 17beta-estradiol 3-glucosiduronic acid + Water → Estradiol c + D-glucuronate + proton | cytosol | - | 1240762.3.1226_56.peg | -
ESTRIOLGLC_GLCAASE: Estriol-16-glucuronide beta-glucuronidase | 16-Glucuronide-estriol + Water → Estriol c + D-glucuronate + proton | cytosol | - | 1240762.3.1226_56.peg | -
ESTRONEGLC_GLCAASE: Estrone-3-glucuronide beta-glucuronidase | estrone 3-glucosiduronic acid + Water → Estrone cytosol + D-glucuronate + proton | cytosol | - | 1240762.3.1226_56.peg | -
EZTMB_GLC_GLCAASE: Ezetimibe Glucuronide beta-glucuronidase | Ezetimibe Glucuronide + Water → Ezetimibe + D-glucuronate | cytosol | - | 1240762.3.1226_56.peg | -
FCSND: Cytosine Deaminase (5-Fluorocytosine) | 5-Fluorocytosine + Water + proton → 5-Fluorouracil + Ammonium | cytosol | - | 1240762.3.4898.peg | -
FCSNDepp: Cytosine Deaminase (5-Fluorocytosine), periplasmatic | 5-Fluorocytosine + Water + proton → 5-Fluorouracil + Ammonium | periplasm | - | - | -
FVSGLUC_GLCAASE: fluvstatin-glucuronide beta-glucuronidase | fluvstatin-glucuronide + Water → fluvastatin + D-glucuronate | cytosol | - | 1240762.3.1226_56.peg | -
FVSTETGLU_GLCAASE: des-isopropyl-dihydro-fluvastatin-tetranor-glucuronide beta-glucuronidase | des-isopropyl-dihydro-fluvastatin-tetranor-glucuronide + Water → des-isopropyl-dihydro-fluvastatin-tetranor + D-glucuronate | cytosol | - | 1240762.3.1226_56.peg | -
GLTMN_GLC_GLCAASE: Galantamine Glucuronide beta-glucuronidase | Galantamine Glucuronide + Water → D-glucuronate + Galantamine | cytosol | - | 1240762.3.1226_56.peg | -
GMFL_GLC_GLCAASE: Gemfibrozil 1-O-Beta-Glucuronide beta-glucuronidase | Gemfibrozil 1-O-Beta-Glucuronide + Water → D-glucuronate + Gemfibrozil + proton | cytosol | - | 1240762.3.1226_56.peg | -
GMFL_MIII_GLC_GLCAASE: M3 Glucuronide beta-glucuronidase | M3 Glucuronide + Water → D-glucuronate + Gemfibrozil M3 (Benzoic Acid Metabolite) + proton | cytosol | - | 1240762.3.1226_56.peg | -
GMFL_MII_GLC_GLCAASE: M2 Glucuronide beta-glucuronidase | M2 Glucuronide + Water → D-glucuronate + Gemfibrozil M2 (Benzyl Alcohol Metabolite) + proton | cytosol | - | 1240762.3.1226_56.peg | -
GMFL_MI_GLC_GLCAASE: M1 Glucuronide beta-glucuronidase | M1 Glucuronide + Water → D-glucuronate + Gemfibrozil M1 (4-Ring Hydroxylated Metabolite) + proton | cytosol | - | 1240762.3.1226_56.peg | -
GTACMP_GLCAASE: glucuronide-thiomethyl-acetaminophen conjugate beta-glucuronidase | glucuronide-thiomethyl-acetaminophen conjugate + Water → D-glucuronate + thiomethyl-conjugate-acetaminophen | cytosol | - | 1240762.3.1226_56.peg | -
HKtpp: H+/K+ Gastric/Non-Gastric P-ATPase And ABC ATPase, periplasmatic | ATP [cytosol] + Water [cytosol] + potassium [periplasm] → ADP [cytosol] + proton [periplasm] + potassium [cytosol] + hydrogenphosphate [cytosol] | several | 3.6.3.10, 3.6.3.12 | - | -
HST_37_DIGLC_GLCAASE: Hesperetin 3 7-Diglucuronide beta-glucuronidase | Water + Hesperetin 3,7-Diglucuronide → D-glucuronate + Hesperetin 7-O-Glucuronide (Aglycone Of Hesperidin) | cytosol | - | 1240762.3.1226_56.peg | -
HST_7_GLC_GLCAASE: Hesperetin 7-O-Glucuronide (Aglycone Of Hesperidin) beta-glucuronidase | Water + Hesperetin 7-O-Glucuronide (Aglycone Of Hesperidin) → D-glucuronate + Hesperetin | cytosol | - | 1240762.3.1226_56.peg | -
HST_37_DIGLC_GLCAASE2: Hesperetin 3 7-Diglucuronide beta-glucuronidase | Water + Hesperetin 3,7-Diglucuronide → D-glucuronate + Hesperetin 3-O-Glucuronide (Aglycone Of Hesperidin) | cytosol | - | 1240762.3.1226_56.peg | -
HST_3_GLC_GLCAASE: Hesperetin 3-O-Glucuronide (Aglycone Of Hesperidin) beta-glucuronidase | Water + Hesperetin 3-O-Glucuronide (Aglycone Of Hesperidin) → D-glucuronate + Hesperetin | cytosol | - | 1240762.3.1226_56.peg | -
HST_3GLC_7S_GLCAASE: Hesperetin 3-O-Glucuronide 7-Sulfate beta-glucuronidase | Water + Hesperetin 3-O-Glucuronide 7-Sulfate → D-glucuronate + proton + Hesperetin 7-O-Sulfate | cytosol | - | 1240762.3.1226_56.peg | -
HST_7GLC_3S_GLCAASE: Hesperetin 7-O-Glucuronide 3-Sulfate beta-glucuronidase | Water + Hesperetin 7-O-Glucuronide 3-Sulfate → D-glucuronate + proton + Hesperetin 3-O-Sulfate | cytosol | - | 1240762.3.1226_56.peg | -
IBUPGLUC_GLCAASE: ibuprofen acyl glucuronide beta-glucuronidase | Water + ibuprofen acyl glucuronide → D-glucuronate + proton + ibuprofen-S | cytosol | - | 1240762.3.1226_56.peg | -
IMN_GLC_GLCAASE: Indomethacin Glucuronide beta-glucuronidase | Water + Indomethacin Glucuronide → D-glucuronate + proton + Indomethacin | cytosol | - | 1240762.3.1226_56.peg | -
INV_M1_GLCAASE: Indanyl Glucuronide M1 beta-glucuronidase | Water + Indanyl Glucuronide M1 → D-glucuronate + proton + Indinavir | cytosol | - | 1240762.3.1226_56.peg | -
ISNZDAc: 5-aminosalicylic acid acetylation | Acetyl-CoA + Isoniazid ⇌ N-Acetylisoniazid + Coenzyme A | cytosol | - | 1240762.3.1029_48.peg | -
ISOSORBIDE_5MN_GLC_GLCAASE: Isosorbide 5-Mononitrate 2-Beta-D-Glucuronide beta-glucuronidase | Water + Isosorbide 5-Mononitrate 2-Beta-D-Glucuronide → D-glucuronate + Isosorbide 5-Mononitrate | cytosol | - | 1240762.3.1226_56.peg | -
KPROFEN_GLC_GLCAASE: Ketoprofen Glucuronide beta-glucuronidase | Water + Ketoprofen Glucuronide → D-glucuronate + proton + Ketoprofen (2-(3-Benzoylphenyl)Propionic Acid) | cytosol | - | 1240762.3.1226_56.peg | -
LSTN1GLUC_GLCAASE: Losartan-N1-glucuronide beta-glucuronidase | Water + Losartan-N1-glucuronide → D-glucuronate + proton + Losartan | cytosol | - | 1240762.3.1226_56.peg | -
LSTNM4_GLCAASE: Losartan-M4 (glucuronide derivative) beta-glucuronidase | Water + Losartan-M4 (glucuronide derivative) → D-glucuronate + proton + Losartan-E3174/ losartan-M6 | cytosol | - | 1240762.3.1226_56.peg | -
LSTNM7_GLCAASE: Losartan-N2-glucuronide / Losartan-M7 beta-glucuronidase | Water + Losartan-N2-glucuronide / Losartan-M7 → D-glucuronate + proton + Losartan | cytosol | - | 1240762.3.1226_56.peg | -
MDZGLC_GLCAASE: Midazolam-glucuronide beta-glucuronidase | Water + Midazolam-Glucuronide → D-glucuronate + proton + Midazolam | cytosol | - | 1240762.3.1226_56.peg | -
MDZ_GLC_GLCAASE: Midazolam Glucuronide beta-glucuronidase | Water + Midazolam Glucuronide → D-glucuronate + Midazolam | cytosol | - | 1240762.3.1226_56.peg | -
MISO_GLC_GLCAASE: Misonidazole Glucuronide beta-glucuronidase | Water + Misonidazole Glucuronide → D-glucuronate + Misonidazole | cytosol | - | 1240762.3.1226_56.peg | -
MRPHN_3GLC_GLCAASE: Morphine 3-Glucuronide beta-glucuronidase | Water + Morphine 3-Glucuronide → D-glucuronate + proton + Morphine | cytosol | - | 1240762.3.1226_56.peg | -
MRPHN_6GLC_GLCAASE: Morphine 6-Glucuronide beta-glucuronidase | Water + Morphine 6-Glucuronide → D-glucuronate + proton + Morphine | cytosol | - | 1240762.3.1226_56.peg | -
MTZ_GLC_GLCAASE: Metronidazole Beta-D-Glucuronide beta-glucuronidase | Water + Metronidazole Beta-D-Glucuronide → D-glucuronate + Metronidazole | cytosol | - | 1240762.3.1226_56.peg | -
NSLDP_M5_GLC_GLCAASE: Nisoldipine (M5) Glucuronide beta-glucuronidase | Water + Nisoldipine (M5) Glucuronide → D-glucuronate + proton + Nisoldipine (M5) | cytosol | - | 1240762.3.1226_56.peg | -
NVERP_GLC_GLCAASE: Norverapamil Glucuronide beta-glucuronidase | Water + proton + Norverapamil Glucuronide → D-glucuronate + Norverapamil | cytosol | - | 1240762.3.1226_56.peg | -
NVERPtepp: beta-glucuronidase reaction product export Norverapamil, periplasmatic | Norverapamil [cytosol] → Norverapamil [periplasm] | several | - | - | -
NZP_NRepp: Nitrazepam Microbiota nitroreduction, periplasmatic | 3 proton [periplasm] + 3 Nicotinamide adenine dinucleotide phosphate - reduced [cytosol] + Nitrazepam, Benzalin, Neozepam [periplasm] ⇌ 7-Amino Nitrozepam [periplasm] + 2 Water [periplasm] + 3 Nicotinamide adenine dinucleotide phosphate [cytosol] | several | - | - | -
N_OH_PHTN_GLC_GLCAASE: N-Hydroxylated Phenacetin Glucuronide beta-glucuronidase | N-Hydroxylated Phenacetin Glucuronide + Water → N-Hydroxylated Phenacetin + D-glucuronate | cytosol | - | 1240762.3.1226_56.peg | -
ODSM_EGLTMN_GLC_GLCAASE: O-Desmethylepigalantamine Glucuronide beta-glucuronidase | Water + O-Desmethylepigalantamine Glucuronide → D-glucuronate + O-Desmethylepigalantamine | cytosol | - | 1240762.3.1226_56.peg | -
ODSM_GLTMN_GLC_GLCAASE: O-Desmethylgalantamine Glucuronide beta-glucuronidase | Water + O-Desmethylgalantamine Glucuronide → D-glucuronate + O-Desmethylgalantamine | cytosol | - | 1240762.3.1226_56.peg | -
OH_ETR_GLC_GLCAASE: Etravarine Monohydroxylated Glucuronide (M7) beta-glucuronidase | Water + Etravarine Monohydroxylated Glucuronide (M7) → D-glucuronate + proton + Etravarine Monohydroxylated (M1, M2, M3) | cytosol | - | 1240762.3.1226_56.peg | -
OH_PBL_GLC_GLCAASE: Phenobarbital O-Glucuronide beta-glucuronidase | Water + Phenobarbital O-Glucuronide → D-glucuronate + P-Hydroxyphenobarbital | cytosol | - | 1240762.3.1226_56.peg | -
PHPPA_GLC_GLCAASE: 3-(3-Hydroxyphenyl)Propionate Glucuronide beta-glucuronidase | Water + 3-(3-Hydroxyphenyl)Propionate Glucuronide → D-glucuronate + p-hydroxyphenylpropionic acid | cytosol | - | 1240762.3.1226_56.peg | -
PHTN_GLC_GLCAASE: Phenacetin Glucuronide beta-glucuronidase | Water + Phenacetin Glucuronide → N-Hydroxylated Phenacetin + D-glucuronate | cytosol | - | 1240762.3.1226_56.peg | -
PROB_GLC_GLCAASE: Probenecid Acyl Beta-D-Glucuronide beta-glucuronidase | Water + Probenecid Acyl Beta-D-Glucuronide → D-glucuronate + proton + Probenecid | cytosol | - | 1240762.3.1226_56.peg | -
PRONT_GLC_GLCAASE: Prontosil Glucuronide beta-glucuronidase | Water + Prontosil Glucuronide → D-glucuronate + Prontosil | cytosol | - | 1240762.3.1226_56.peg | -
PROPL_GLC_GLCAASE: Propranolol Glucuronide beta-glucuronidase | Water + Propranolol Glucuronide → D-glucuronate + Propranolol | cytosol | - | 1240762.3.1226_56.peg | -
PRX_MII_GLC_GLCAASE: Paroxetine Mii Glucuronide beta-glucuronidase | Water + Paroxetine Mii Glucuronide → D-glucuronate + proton + Paroxetine Mii | cytosol | - | 1240762.3.1226_56.peg | -
PRX_MI_GLC_GLCAASE: Paroxetine Mi Glucuronide beta-glucuronidase | Water + Paroxetine Mi Glucuronide → D-glucuronate + proton + Paroxetine Mi | cytosol | - | 1240762.3.1226_56.peg | -
PTVSTGLUC_GLCAASE: pitavastatin-glucuronide beta-glucuronidase | 2 Water + pitavastatin-glucuronide → 2 D-glucuronate + 2 proton + pitavastatin | cytosol | - | 1240762.3.1226_56.peg | -
PVSGLUC_GLCAASE: pravastatin glucuronide beta-glucuronidase | Water + pravastatin glucuronide → D-glucuronate + pravastatin | cytosol | - | 1240762.3.1226_56.peg | -
R406_GLC_GLCAASE: Lactam N-Glucuronide Of R406 beta-glucuronidase | Water + Lactam N-Glucuronide Of R406 → D-glucuronate + proton + R406 | cytosol | - | 1240762.3.1226_56.peg | -
R529_GLC_GLCAASE: Glucuronide R529 beta-glucuronidase | Water + Glucuronide R529 → D-glucuronate + proton + R529 | cytosol | - | 1240762.3.1226_56.peg | -
REGFNB_GLC_GLCAASE: Regorafenib-glucuronide beta-glucuronidase | Water + regorafenib-N-ß-glucuronide → D-glucuronate + proton + Regorafenib | cytosol | - | 1240762.3.1226_56.peg | -
REP_GLC_GLCAASE: Repaglinide Acyl-Beta-D-Glucuronide beta-glucuronidase | Water + Repaglinide Acyl-Beta-D-Glucuronide → D-glucuronate + proton + Repaglinide | cytosol | - | 1240762.3.1226_56.peg | -
RPN_104557_CB_GLC_GLCAASE: SKF 104557 Carbamyl Glucuronide beta-glucuronidase | Water + SKF 104557 Carbamyl Glucuronide → Carbon dioxide + D-glucuronate + proton + SKF 104557 (N-Despropyl Ropinirole) | cytosol | - | 1240762.3.1226_56.peg | -
RPN_96990_GLC_GLCAASE: SKF 96990 Glucuronide beta-glucuronidase | Water + SKF 96990 Glucuronide → D-glucuronate + SKF 96990 | cytosol | - | 1240762.3.1226_56.peg | -
RPN_OH_GLC_GLCAASE: SKF 89124 Glucuronide beta-glucuronidase | Water + SKF 89124 Glucuronide → D-glucuronate + Hydroxy Ropinirole | cytosol | - | 1240762.3.1226_56.peg | -
RSVGLUC_GLCAASE: rosuvastatin-glucuronide beta-glucuronidase | 2 Water + rosuvastatin-glucuronide → 2 D-glucuronate + 2 proton + rosuvastatin | cytosol | - | 1240762.3.1226_56.peg | -
R_6OH_WARF_GLC_GLCAASE: R-6-Hydroxywarfarin Glucuronate beta-glucuronidase | R-6-Hydroxywarfarin Glucuronate + Water → R-6-Hydroxywarfarin + D-glucuronate + 2 proton | cytosol | - | 1240762.3.1226_56.peg | -
R_7OH_WARF_GLC_GLCAASE: R-7-Hydroxy Warfarin Glucuronate beta-glucuronidase | R-7-Hydroxy Warfarin Glucuronate + Water → R-7-Hydroxywarfarin + D-glucuronate + 2 proton | cytosol | - | 1240762.3.1226_56.peg | -
R_8OH_WARF_GLC_GLCAASE: R-8-Hydroxywarfarin Glucuronate beta-glucuronidase | R-8-Hydroxywarfarin Glucuronate + Water → R-8-Hydroxywarfarin + D-glucuronate + 2 proton | cytosol | - | 1240762.3.1226_56.peg | -
SCH_488128_GLCAASE: SCH 488128 beta-glucuronidase | Water + SCH 488128 → Ezetimibe + D-glucuronate | cytosol | - | 1240762.3.1226_56.peg | -
SCH_57871_GLC_GLCAASE: SCH 57871 Glucuronide beta-glucuronidase | Water + SCH 57871 Glucuronide → D-glucuronate + SCH 57871 | cytosol | - | 1240762.3.1226_56.peg | -
SELRdmqpp: Selenate reductase (2-demethylmenaquinone), periplasmatic | 2-Demethylmenaquinol 8 [cytosol] + selenate [periplasm] → 2-Demethylmenaquinone 8 [cytosol] + Water [periplasm] + selenite [periplasm] | several | - | - | -
SELRmqpp: Selenate reductase (Menaquinol), periplasmatic | Menaquinol 8 [cytosol] + selenate [periplasm] → Water [periplasm] + Menaquinone 8 [cytosol] + selenite [periplasm] | several | - | - | -
SFND_1689_GLC_GLCAASE: Nw 1689 Acyl Glucuronide beta-glucuronidase | Water + Nw 1689 Acyl Glucuronide → D-glucuronate + proton + Nw 1689 (N-Dealkylated Safinamide) | cytosol | - | 1240762.3.1226_56.peg | -
SFTZ_GLC_GLCAASE: Sulfathiazole Glucuronide beta-glucuronidase | Water + Sulfathiazole Glucuronide → D-glucuronate + Sulfathiazole | cytosol | - | 1240762.3.1226_56.peg | -
SIMVGLUC_GLCAASE: simvastatin-acyl-glucuronide beta-glucuronidase | Water + simvastatin-acyl-glucuronide → D-glucuronate + proton + simvastatin dihydroxy acid form | cytosol | - | 1240762.3.1226_56.peg | -
SMAP_GLC_GLCAASE: 2-Sulfamoylacetylphenol Glucuronide beta-glucuronidase | Water + 2-Sulfamoylacetylphenol Glucuronide → D-glucuronate + proton + 2-Sulfamoylacetylphenol | cytosol | - | 1240762.3.1226_56.peg | -
SN38G_GLCAASE: SN38 glucuronide beta-glucuronidase | Water + SN38 glucuronide → D-glucuronate + proton + SN-38 | cytosol | - | 1240762.3.1226_56.peg | -
SPZ_GLC_GLCAASE: Sulfinpyrazone Glucuronide beta-glucuronidase | Water + Sulfinpyrazone Glucuronide → D-glucuronate + Sulfinpyrazone | cytosol | - | 1240762.3.1226_56.peg | -
SPZ_SFN_GLC_GLCAASE: Sulfinpyrazone Sulfone Glucuronide beta-glucuronidase | Water + Sulfinpyrazone Sulfone Glucuronide → D-glucuronate + Sulfinpyrazone Sulfone | cytosol | - | 1240762.3.1226_56.peg | -
STG_M3_GLCAASE: Sitagliptin M3 (Ether Glucuronide Conjugate Of A Hydroxylated Derivative) beta-glucuronidase | Water + Sitagliptin M3 (Ether Glucuronide Conjugate Of A Hydroxylated Derivative) → D-glucuronate + Sitagliptin | cytosol | - | 1240762.3.1226_56.peg | -
STG_M4_GLCAASE: Sitagliptin M4 (N-Carbomyl Glucuronide Conjugate) beta-glucuronidase | Water + proton + Sitagliptin M4 (N-Carbomyl Glucuronide Conjugate) → Carbon dioxide + D-glucuronate + Sitagliptin | cytosol | - | 1240762.3.1226_56.peg | -
S_4OH_WARF_GLC_GLCAASE: S-4-Hydroxywarfarin Glucuronate beta-glucuronidase | S-4-Hydroxywarfarin Glucuronate + Water → S-4-Hydroxywarfarin + D-glucuronate + 2 proton | cytosol | - | 1240762.3.1226_56.peg | -
S_6OH_WARF_GLC_GLCAASE: S-6-Hydroxywarfarin Glucuronate beta-glucuronidase | S-6-Hydroxywarfarin Glucuronate + Water → S-6-Hydroxywarfarin + D-glucuronate + 2 proton | cytosol | - | 1240762.3.1226_56.peg | -
TAT_GLCAASE: N-(2-Methyl-3-Chlorophenyl)-Anthranilic Acid beta-glucuronidase | Water + N-(2-Methyl-3-Chlorophenyl)-Anthranilic Acid → D-glucuronate + proton + Tolfenamic Acid | cytosol | - | 1240762.3.1226_56.peg | -
TGZ_GLC_GLCAASE: Troglitazone Glucuronide beta-glucuronidase | Water + Troglitazone Glucuronide → D-glucuronate + Troglitazone | cytosol | - | 1240762.3.1226_56.peg | -
THD2pp: NAD(P) transhydrogenase, periplasmatic | 2 proton [periplasm] + Nicotinamide adenine dinucleotide - reduced [cytosol] + Nicotinamide adenine dinucleotide phosphate [cytosol] → 2 proton [cytosol] + Nicotinamide adenine dinucleotide [cytosol] + Nicotinamide adenine dinucleotide phosphate - reduced [cytosol] | several | 1.6.1.1 | - | -
TLF_A_M1_GLCAASE: N-(2-Hydroxymethyl-3-Chlorophenyl)-Anthranilic Acid beta-glucuronidase | Water + N-(2-Hydroxymethyl-3-Chlorophenyl)-Anthranilic Acid → D-glucuronate + proton + Tolfenamic Acid 2 | cytosol | - | 1240762.3.1226_56.peg | -
TLF_A_M2_GLCAASE: N-(2-Hydroxymethyl-3-Chloro-4-Hydroxyphenyl)-Anthranilic Acid beta-glucuronidase | Water + N-(2-Hydroxymethyl-3-Chloro-4-Hydroxyphenyl)-Anthranilic Acid → D-glucuronate + proton + Tolfenamic Acid 2A | cytosol | - | 1240762.3.1226_56.peg | -
TLF_A_M3_GLCAASE: N-(2-Formyl-3-Chlorophenyl) Anthranilic Acid beta-glucuronidase | Water + N-(2-Formyl-3-Chlorophenyl) Anthranilic Acid → D-glucuronate + proton + Tolfenamic Acid 3 | cytosol | - | 1240762.3.1226_56.peg | -
TLF_A_M4A_GLCAASE: Tolfenamic Acid M4A beta-glucuronidase | Water + Tolfenamic Acid M4A → D-glucuronate + proton + Tolfenamic Acid 1A | cytosol | - | 1240762.3.1226_56.peg | -
TLF_A_M4_GLCAASE: N-(2-Methyl-3- Chloro-4-Hydroxyphenyl)-Anthranilic Acid beta-glucuronidase | Water + N-(2-Methyl-3- Chloro-4-Hydroxyphenyl)-Anthranilic Acid → D-glucuronate + proton + Tolfenamic Acid 1A | cytosol | - | 1240762.3.1226_56.peg | -
TLF_A_M5A_GLCAASE: Tolfenamic Acid M5A beta-glucuronidase | Water + Tolfenamic Acid M5A → D-glucuronate + Tolfenamic Acid 1B | cytosol | - | 1240762.3.1226_56.peg | -
TLF_A_M5B_GLCAASE: Tolfenamic Acid M5B beta-glucuronidase | Water + Tolfenamic Acid M5B → D-glucuronate + N-(2-Methyl-3-Chloro-5-Hydroxyphenyl)-Anthranilic Acid | cytosol | - | 1240762.3.1226_56.peg | -
TLF_A_M5_GLCAASE: N-(2-Methyl-3-Chloro-5-Hydroxyphenyl)-Anthranilic Acid beta-glucuronidase | Water + N-(2-Methyl-3-Chloro-5-Hydroxyphenyl)-Anthranilic Acid → D-glucuronate + proton + Tolfenamic Acid 1B | cytosol | - | 1240762.3.1226_56.peg | -
TLF_A_M6_GLCAASE: N-(2-Carboxy-3-Chlorophenyl)-Anthranilic Acid beta-glucuronidase | Water + N-(2-Carboxy-3-Chlorophenyl)-Anthranilic Acid → D-glucuronate + proton + Tolfenamic Acid 4 | cytosol | - | 1240762.3.1226_56.peg | -
TLF_A_M9_GLCAASE: N-(2-Methyl-3-Chloro-4-Metoxyphenyl)-Anthranilic Acid beta-glucuronidase | Water + N-(2-Methyl-3-Chloro-4-Metoxyphenyl)-Anthranilic Acid → D-glucuronate + proton + Tolfenamic Acid 1X | cytosol | - | 1240762.3.1226_56.peg | -
TLMS_GLC_GLCAASE: Telmisartan Glucuronide beta-glucuronidase | Water + Telmisartan Glucuronide → D-glucuronate + proton + Telmisartan | cytosol | - | 1240762.3.1226_56.peg | -
TOLCP_AC_GLC_GLCAASE: Tolcapone N-Acetyl Amino Glucuronide beta-glucuronidase | Water + Tolcapone N-Acetyl Amino Glucuronide → D-glucuronate + Tolcapone N-Acetyl Amino Metabolite | cytosol | - | 1240762.3.1226_56.peg | -
TOLCP_AM_GLC_GLCAASE: Tolcapone Amine Glucuronide beta-glucuronidase | Water + Tolcapone Amine Glucuronide → D-glucuronate + Tolcapone Amine Derivative | cytosol | - | 1240762.3.1226_56.peg | -
TOLCP_GLC_GLCAASE: Tolcapone 3-Beta-D-Glucuronide beta-glucuronidase | Water + Tolcapone 3-Beta-D-Glucuronide → D-glucuronate + Tolcapone | cytosol | - | 1240762.3.1226_56.peg | -
TPNO_1GLC_4G_GLCAASE: Tempol 1-O-Glucuronide And 4-O-Glucoside beta-glucuronidase | Water + Tempol 1-O-Glucuronide And 4-O-Glucoside → D-glucuronate + proton + Tempol 4-O-Glucoside | cytosol | - | 1240762.3.1226_56.peg | -
TPNO_4GLC_GLCAASE: Tempol 4-O-Glucuronide beta-glucuronidase | Water + Tempol 4-O-Glucuronide → D-glucuronate + proton + Tempol Hydroxylamine | cytosol | - | 1240762.3.1226_56.peg | -
TSACMGLUC_GLCAASE: thiomethyl-sulphoxide-acetaminophen-glucuronide beta-glucuronidase | Water + thiomethyl-sulphoxide-acetaminophen-glucuronide → D-glucuronate + thiomethyl-sulphoxide-conjugate-acetaminophen | cytosol | - | 1240762.3.1226_56.peg | -
ELTR_M3_GLCAASE: Eltrombopag M3 (Glucuronide Conjugate) beta-glucuronidase | 2 S-Adenosyl-L-homocysteine + Eltrombopag M3 (Glucuronide Conjugate) + 4 proton + 2 Nicotinamide adenine dinucleotide - reduced → 2 S-Adenosyl-L-methionine + D-glucuronate + 2 Nicotinamide adenine dinucleotide + Sb-611855 (Intermediate Of M3) | cytosol | - | 1240762.3.1226_56.peg | -
GLC3MEACP_GLCAASE: glucuronide-conjugate of 3-methoxy-acetaminophen beta-glucuronidase | S-Adenosyl-L-methionine + glucuronide-conjugate of 3-methoxy-acetaminophen + Water → 3-methoxy-acetaminophen + S-Adenosyl-L-homocysteine + D-glucuronate + proton | cytosol | - | 1240762.3.1226_56.peg | -